Inositol phosphate metabolism in Bacteroides nov ERR1022456
Subsystem of AGORA2 Bacteroides nov ERR1022456, a genome-scale metabolic model of Bacteroides nov ERR1022456, version 2.01. It holds 5 reactions and 4 genes.

reaction | equation | compartment | EC | gene rule | PMID
MI1PI: Myo-inositol-1-phosphate isomerase | 1D-myo-inositol 1-phosphate(2-) <=> D-Glucose 6-phosphate | cytosol | 5.5.1.4 | ERR1022456.contigs.RAST.CDS.2669 | -
MI1PP: Myo-Inositol 1-Phosphatase | H2O + 1D-myo-inositol 1-phosphate(2-) => myo-inositol + phosphate | cytosol | 3.1.3.25 | ERR1022456.contigs.RAST.CDS.2035 | -
INS2D: inositol 2 dehydrogenase | myo-inositol + NAD+ => 2-Inosose + H+ + NADH | cytosol | 1.1.1.18 | ERR1022456.contigs.RAST.CDS.2307 or ERR1022456.contigs.RAST.CDS.2306 | -
MI3PP: Myo-Inositol 3-Phosphatase | H2O + 1D-myo-inositol 3-phosphate(2-) => myo-inositol + phosphate | cytosol | 3.1.3.25 | ERR1022456.contigs.RAST.CDS.2035 | -
MI4PP: Myo-Inositol 4-Phosphatase | H2O + 1D-myo-inositol 4-phosphate(2-) => myo-inositol + phosphate | cytosol | 3.1.3.25 | ERR1022456.contigs.RAST.CDS.2035 | -

Genes: ERR1022456.contigs.RAST.CDS.2307, ERR1022456.contigs.RAST.CDS.2306, ERR1022456.contigs.RAST.CDS.2669, ERR1022456.contigs.RAST.CDS.2035